Gut microbiome atlas model msp_1263c: genome-scale metabolic model of Prevotella sp. UBA641 (metagenomic species pangenome msp_1263c)
An automatically built model of a metagenomic species pangenome from the Human Gut Microbiome Atlas. It has no gene rules.

The model has 1606 reactions, 1605 metabolites and 0 genes. Metabolites by compartment: cytosol 1458, boundary 146, extracellularC 1.
The model file names no subsystems; reactions are grouped by the subsystem or pathway that their identifiers have in BiGG, VMH, KEGG or MetaCyc, so a group may be only a fragment of its pathway.

Subsystems (reactions, genes):
- Reactions with no subsystem: 448, 0
- Transport: 157, 0
- Exchange and demand reactions: 137, 0
- Purine metabolism: 75, 0
- Pyrimidine metabolism: 56, 0
- Fatty acid biosynthesis: 29, 0
- Cysteine and methionine metabolism: 24, 0
- Glycine, serine and threonine metabolism: 21, 0
- Arginine and proline metabolism: 20, 0
- Galactose metabolism: 19, 0
- Metabolism of xenobiotics by cytochrome P450: 19, 0
- Phenylalanine, tyrosine and tryptophan biosynthesis: 18, 0
- Aminoacyl-tRNA biosynthesis: 18, 0
- Amino sugar and nucleotide sugar metabolism: 17, 0
- Porphyrin and chlorophyll metabolism: 17, 0
- Alanine, aspartate and glutamate metabolism: 17, 0
- Nicotinate and nicotinamide metabolism: 16, 0
- Terpenoid backbone biosynthesis: 16, 0
- Glycolysis / Gluconeogenesis: 15, 0
- Starch and sucrose metabolism: 15, 0
- Glycerophospholipid metabolism: 15, 0
- Lipopolysaccharide biosynthesis: 15, 0
- One carbon pool by folate: 14, 0
- Valine, leucine and isoleucine biosynthesis: 14, 0
- Lysine biosynthesis: 13, 0
- Ubiquinone and other terpenoid-quinone biosynthesis: 13, 0
- Citrate cycle (TCA cycle): 12, 0
- Folate biosynthesis: 12, 0
- Fructose and mannose metabolism: 12, 0
- Pentose phosphate pathway: 12, 0
- Pantothenate and CoA biosynthesis: 11, 0
- Riboflavin metabolism: 11, 0
- Pyruvate metabolism: 11, 0
- Glycerolipid metabolism: 11, 0
- Drug metabolism - other enzymes: 11, 0
- Pentose and glucuronate interconversions: 10, 0
- Thiamine metabolism: 10, 0
- Histidine metabolism: 10, 0
- Fatty Acid Degradation: 9, 0
- Propanoate metabolism: 8, 0
- Primary bile acid biosynthesis: 8, 0
- Steroid hormone biosynthesis: 8, 0
- Peptidoglycan biosynthesis: 8, 0
- Vitamin B6 metabolism: 7, 0
- Glutathione metabolism: 7, 0
- Streptomycin biosynthesis: 7, 0
- Glyoxylate and dicarboxylate metabolism: 7, 0
- Phenylalanine metabolism: 7, 0
- Tyrosine metabolism: 7, 0
- Butanoate metabolism: 7, 0
- Tryptophan metabolism: 6, 0
- Valine, leucine and isoleucine degradation: 6, 0
- Sphingolipid metabolism: 6, 0
- Sulfur metabolism: 5, 0
- Cyanoamino acid metabolism: 5, 0
- Taurine and hypotaurine metabolism: 4, 0
- Methane metabolism: 4, 0
- Inositol phosphate metabolism: 4, 0
- Nitrogen metabolism: 3, 0
- D-Glutamine and D-glutamate metabolism: 3, 0
- Synthesis and degradation of ketone bodies: 3, 0
- beta-Alanine metabolism: 3, 0
- Biotin metabolism: 3, 0
- Ascorbate and aldarate metabolism: 3, 0
- Polyketide sugar unit biosynthesis: 3, 0
- Aminobenzoate degradation: 3, 0
- Selenocompound metabolism: 3, 0
- Nitrotoluene degradation: 3, 0
- D-Alanine metabolism: 2, 0
- superpathway of chorismate metabolism: 2, 0
- Lysine degradation: 2, 0
- Carbon fixation in photosynthetic organisms: 2, 0
- Fatty acid elongation: 2, 0
- L-idonate degradation: 2, 0
- Penicillin and cephalosporin biosynthesis: 2, 0
- Tropane, piperidine and pyridine alkaloid biosynthesis: 2, 0
- enterobacterial common antigen biosynthesis: 2, 0
- Phenylpropanoid biosynthesis: 2, 0
- Chlorocyclohexane and chlorobenzene degradation: 2, 0
- Styrene degradation: 2, 0
- Butirosin and neomycin biosynthesis: 2, 0
- Arachidonic acid metabolism: 2, 0
- Fluorobenzoate degradation: 2, 0
- Drug metabolism - cytochrome P450: 2, 0
- Retinol metabolism: 2, 0
- (aminomethyl)phosphonate degradation: 1, 0
- superoxide radicals degradation: 1, 0
- S-methyl-5-thio-alpha-D-ribose 1-phosphate degradation II: 1, 0
- sorbitol biosynthesis II: 1, 0
- beta-alanine biosynthesis II: 1, 0
- choline-O-sulfate degradation: 1, 0
- superpathway of (Kdo)2-lipid A biosynthesis: 1, 0
- succinoglycan biosynthesis: 1, 0
- 4-hydroxyphenylacetate degradation: 1, 0
- sedoheptulose bisphosphate bypass: 1, 0
- L-lysine biosynthesis I: 1, 0
- C5-Branched dibasic acid metabolism: 1, 0
- Monoterpenoid biosynthesis: 1, 0
- Benzoate degradation: 1, 0
- superpathway of seleno-compound metabolism: 1, 0
- catechol degradation to beta-ketoadipate: 1, 0
- D-Arginine and D-ornithine metabolism: 1, 0
- lactose degradation II: 1, 0
- Polycyclic aromatic hydrocarbon degradation: 1, 0
- Toluene degradation: 1, 0
- N-methyl-Δ1-pyrrolinium cation biosynthesis: 1, 0
- Biosynthesis of ansamycins: 1, 0
- colanic acid building blocks biosynthesis: 1, 0
- long-chain fatty acid activation: 1, 0
- N-Glycan biosynthesis: 1, 0
- S-adenosyl-L-methionine cycle I: 1, 0
- Ether lipid metabolism: 1, 0
- Salmonella enterica serotype O:4 O antigen biosynthesis (group B1): 1, 0
- Glycosphingolipid biosynthesis - ganglio series: 1, 0
- UREA CYCLE: 1, 0
- vancomycin resistance I: 1, 0
- Biosynthesis of unsaturated fatty acids: 1, 0
- superpathway of branched chain amino acid biosynthesis: 1, 0
- spermine and spermidine degradation I: 1, 0
- superpathway of phospholipid biosynthesis I (bacteria): 1, 0
- 1,5-anhydrofructose degradation: 1, 0
- Lipoic acid metabolism: 1, 0
- Phosphonate and phosphinate metabolism: 1, 0
- sulfide oxidation III (persulfide dioxygenase): 1, 0
- ATP biosynthesis: 1, 0
- L-leucine degradation I: 1, 0

Biomass reaction Biomass_Bacteria: 54.613 H2O + 59.98 ATP + 0.001787 NAD + 4.5e-05 NADH + 0.000335 NADPH + 0.000112 NADP + 0.000168 CoA + 0.01128 NH3 + 0.000223 FAD + 0.000223 Pyridoxal phosphate + 0.000223 S-Adenosyl-L-methionine + 0.000279 Acetyl-CoA + 0.2557 L-Glutamate + 0.000223 Heme + 0.003008 Mn2+ + 0.5953 Glycine + 0.003008 Zn2+ + 0.4991 L-Alanine + 0.2091 GTP + 0.3334 L-Lysine + 0.2342 L-Aspartate + 0.000223 GSH + 0.00376 Sulfate + 0.2874 L-Arginine + 0.1298 CTP + 0.2557 L-Glutamine + 0.2097 L-Serine + 0.000223 TPP + 0.003008 Cu2+ + 0.1493 L-Methionine + 0.1401 UTP + 0.004512 Ca2+ + 0.05523 L-Tryptophan + 0.18 L-Phenylalanine + 0.134 L-Tyrosine + 3.1e-05 Malonyl-CoA + 9.8e-05 Succinyl-CoA + 0.08899 L-Cysteine + 0.000223 Tetrahydrofolate + 0.004512 Cl- + 0.4378 L-Leucine + 0.02481 dATP + 0.03327 Putrescine + 0.0921 L-Histidine + 0.000223 5-10-Methylenetetrahydrofolate + 0.2148 L-Proline + 0.2342 L-Asparagine + 0.003008 Co2+ + 0.4119 L-Valine + 0.2465 L-Threonine + 0.000223 10-Formyltetrahydrofolate + 0.000223 Chorismate + 0.000223 Riboflavin + 0.02561 dGTP + 0.007519 Mg + 0.006744 Spermidine + 0.2823 L-Isoleucine + 0.000223 5-Methyltetrahydrofolate + 0.02561 dCTP + 0.02481 TTP + 0.000223 Siroheme + 5.5e-05 Bactoprenyl diphosphate + 0.006767 Fe2+ + 0.006767 fe3 + 0.001345 two linked disacharide tripeptide murein units (uncrosslinked, middle of chain) + 0.000605 two disacharide linked murein units, tripeptide crosslinked tetrapeptide (A2pm->D-ala) (middle of chain) + 0.005381 two linked disacharide tetrapeptide murein units (uncrosslinked, middle of chain) + 0.005448 two disacharide linked murein units, tetrapeptide corsslinked tetrapeptide (A2pm->D-ala) (middle of chain) + 0.000673 three disacharide linked murein units (tetrapeptide crosslinked tetrapeptide (A2pm->D-ala) & tetrapeptide corsslinked tetrapeptide (A2pm->D-ala)) (middle of chain) => 59.81 ADP + 58.8062 Phosphate + 0.7498 PPi + 59.81 H+ + Biomass